One subsystem of SRR9205539.asm1 (Gibbons-Lab/2021_microbiome_course_data), a genome-scale metabolic model of an organism or community that the file does not name: 3 reactions and 2 genes.
The model file names no subsystems; reactions are grouped by the subsystem or pathway that their identifiers have in BiGG, VMH, KEGG or MetaCyc, so a group may be only a fragment of its pathway.

1. Acetolactate synthase (step 2)
   2-(alpha-Hydroxyethyl)thiamine diphosphate + Pyruvate → (S)-2-Acetolactate + Thiamine diphosphate  (cytosol)
   Genes: k141_53_32

2. Ketol-acid reductoisomerase
   (S)-2-Aceto-2-hydroxybutanoate → (R)-3-Hydroxy-3-methyl-2-oxopentanoate  (cytosol)
   Genes: k141_53_34

3. Ketol-acid reductoisomerase, (R)-2,3-Dihydroxy-3-methylpentanoate forming
   (R)-3-Hydroxy-3-methyl-2-oxopentanoate + H+ + NADPH → (R)-2,3-Dihydroxy-3-methylpentanoate + NADP+  (cytosol)
   Genes: k141_53_34

Genes: k141_53_32, k141_53_34

Subsystem: Amino acid metabolism: Valine, Leucine and Isoleucine biosynthesis